Cysteine and methionine metabolism in Gardnerella vaginalis
Subsystem of 2702.299 (emmamglass/Gardnerella_Pangenome), a genome-scale metabolic model of Gardnerella vaginalis. It holds 23 reactions and 29 genes.
The model file names no subsystems; reactions are grouped by the subsystem or pathway that their identifiers have in BiGG, VMH, KEGG or MetaCyc, so a group may be only a fragment of its pathway.
Gene identifiers with a prefix, such as lru:HMPREF0538_21969, appear to be sequence matches in KEGG and can belong to other species.

1. 3-Mercaptolactate:NAD+ oxidoreductase, EC 1.1.1.27
   3-Mercaptolactate + NAD <=> Mercaptopyruvate + NADH + H+  (cytosol)
   Genes: lru:HMPREF0538_21969 or lre:Lreu_1394 or lrr:N134_01005 or lrt:LRI_1194 or lrt:LRI_0694

2. CGT, EC 2.6.1.1, 2.6.1.3
   L-Glutamate + Mercaptopyruvate <=> 2-Oxoglutarate + L-Cysteine  (cytosol)
   Genes: barb:AOA66_0838

3. 2-keto-4-methylthiobutyrate transamination, EC 2.6.1.5, 2.6.1.57
   4-methylthio 2-oxobutyrate + L-Glutamate <=> 2-Oxoglutarate + L-Methionine  (cytosol)
   Genes: mdv:C5Q96_00430

4. L-Cysteate:2-oxoglutarate aminotransferase, EC 2.6.1.1
   L-Cysteate + 2-Oxoglutarate <=> 3-Sulfopyruvate + L-Glutamate  (cytosol)
   Genes: barb:AOA66_0838

5. 3-Sulfino-L-Alanine:2-Oxoglutarate Aminotransferase, EC 2.6.1.1
   3-Sulfinoalanine + 2-Oxoglutarate <=> 3-Sulfinopyruvate + L-Glutamate  (cytosol)
   Genes: barb:AOA66_0838

6. L-methionine:oxidized-thioredoxin S-oxidoreductase, EC 1.8.4.13, 1.8.4.14
   H2O + L-Methionine + trdox <=> L-Methionine S-oxide + trdrd  (cytosol)
   Genes: lor:AYI71_01735

7. Methionine Adenosyltransferase, EC 2.5.1.6
   H2O + ATP + L-Methionine => Phosphate + PPi + S-Adenosyl-L-methionine + H+  (cytosol)
   Genes: lre:Lreu_1296

8. DNA (cytosine-5-)-methyltransferase, EC 2.1.1.37
   DNA cytosine + S-Adenosyl-L-methionine <=> DNA 5-methylcytosine + S-Adenosyl-homocysteine + H+  (cytosol)
   Genes: mani:DP067_03585 or ank:AnaeK_3948 or amij:EQM06_00700 or echg:FY206_05140 or lkl:DKL58_00100 or ral:Rumal_2514

9. S-Adenosyl-L-homocysteine homocysteinylribohydrolase, EC 3.2.2.9
   H2O + S-Adenosyl-homocysteine <=> S-Ribosylhomocysteine + Adenine  (cytosol)
   Genes: lre:Lreu_0602 or bagr:BA6348_10110

10. 5'-methylthioadenosine nucleosidase, EC 3.2.2.16, 3.2.2.9
   5-Methylthioadenosine + H2O <=> 5-Methylthio-D-ribose + Adenine  (cytosol)
   Genes: lre:Lreu_0602 or bagr:BA6348_10110

11. S-Methyl-5'-Thioadenosine:Phosphate S-Methyl-5-Thio-Alpha-D-Ribosyl-Transferase, EC 2.4.2.28
   methylthioribose-1-phosphate + Adenine => Phosphate + 5-Methylthioadenosine  (cytosol)
   Genes: thef:E1B22_09150

12. O-Acetyl-L-Homoserine Succinate-Lyase (Adding Cysteine), EC 2.5.1.48
   O-Acetyl-L-homoserine + L-Cysteine => Acetate + H+ + Cystathionine  (cytosol)
   Genes: lor:AYI71_14770

13. O-Succinylhomoserine (Thiol)-Lyase, EC 2.5.1.48, 4.2.99.9
   L-Cysteine + O-Succinyl-L-homoserine => (2R)-2-azaniumyl-4-{[(2R)-2-azaniumyl-2-carboxylatoethyl]sulfanyl}butanoate + Succinate + H+  (cytosol)
   Genes: lor:AYI71_14770

14. Beta-cystathionase, EC 4.4.1.8
   H2O + (2R)-2-azaniumyl-4-{[(2R)-2-azaniumyl-2-carboxylatoethyl]sulfanyl}butanoate => NH3 + Pyruvate + Homocysteine  (cytosol)
   Genes: lre:Lreu_1912 or lff:LBFF_0855 or lre:Lreu_0293

15. L-Cystine L-Cysteine-Lyase (Deaminating), EC 4.4.1.1, 4.4.1.8
   L-Cystine + H2O <=> Thiocysteine + NH3 + Pyruvate  (cytosol)
   Genes: lre:Lreu_1912 or lff:LBFF_0855 or lre:Lreu_0293

16. 5-Methyltetrahydropteroyltriglutamate---Homocysteine S-Methyltransferase, EC 2.1.1.14
   Homocysteine + 5-Methyltetrahydropteroyltri-L-glutamate => L-Methionine + Tetrahydropteroyltri-L-glutamate  (cytosol)
   Genes: lff:LBFF_0396 or lgn:ABM34_06415

17. L-Cysteine Hydrogen-Sulfide-Lyase (Deaminating; Pyruvate-Forming), EC 4.1.99.1, 4.4.1.1, 4.4.1.28
   H2O + L-Cysteine => NH3 + Pyruvate + H+ + H2S  (cytosol)
   Genes: lre:Lreu_1912 or lff:LBFF_0855 or lre:Lreu_0293

18. Cysteine Synthase, EC 2.5.1.47, 2.5.1.65
   H2S + O-Acetyl-L-serine => Acetate + L-Cysteine  (cytosol)
   Genes: pfla:Pflav_073950

19. O-Acetyl-L-Homoserine:Hydrogen Sulfide S-(3-Amino-3-Carboxypropyl)Transferase, EC 2.5.1.49, 4.2.99.10
   H2S + O-Acetyl-L-homoserine => Acetate + Homocysteine  (cytosol)
   Genes: lpg:BB562_05050

20. Serine Acetyltransferase, EC 2.3.1.30
   Acetyl-CoA + L-Serine <=> O-Acetyl-L-serine + CoA  (cytosol)
   Genes: mpl:Mpal_1220

21. Homoserine O-Succinyltransferase, EC 2.3.1.46
   Succinyl-CoA + L-Homoserine => CoA + O-Succinyl-L-homoserine  (cytosol)
   Genes: lkf:DNL43_08255 or mcub:MCBB_1047

22. METBALT-RXN, EC 2.5.1.48, 4.3.1.-
   O-Succinyl-L-homoserine + H2O => NH3 + Succinate + H+ + 2-Oxobutyrate  (cytosol)
   Genes: lor:AYI71_14770

23. Acetyl-CoA:L-homoserine O-acetyltransferase, EC 2.3.1.31
   Acetyl-CoA + L-Homoserine => CoA + O-Acetyl-L-homoserine  (cytosol)
   Genes: lkf:DNL43_08255 or mcub:MCBB_1047

Genes: lff:LBFF_0396, lgn:ABM34_06415, lru:HMPREF0538_21969, lre:Lreu_1394, lrr:N134_01005, lrt:LRI_1194, lrt:LRI_0694, mpl:Mpal_1220, lre:Lreu_0602, bagr:BA6348_10110, thef:E1B22_09150, lor:AYI71_14770, mani:DP067_03585, ank:AnaeK_3948, amij:EQM06_00700, echg:FY206_05140, lkl:DKL58_00100, ral:Rumal_2514, lre:Lreu_1912, lff:LBFF_0855, lre:Lreu_0293, lor:AYI71_01735, pfla:Pflav_073950, lpg:BB562_05050, lkf:DNL43_08255, mcub:MCBB_1047, lre:Lreu_1296, mdv:C5Q96_00430, barb:AOA66_0838